# Inositol phosphate metabolism - Commensalibacter melissae AMU001
KEGG pathway coq00562
Organism: Commensalibacter melissae AMU001 (Prokaryotes > Bacteria > Alphaproteobacteria > Commensalibacter)
The steps and any description are KEGG's general ones. This genome's genes are matched to them by orthology.
Class: Metabolism > Carbohydrate metabolism

Reactions:
* 1D-myo-Inositol 3-phosphate => myo-Inositol. 1D-myo-Inositol 3-phosphate + H2O <=> myo-Inositol + Orthophosphate (R01187, EC 3.1.3.25). Catalysed by myo-inositol-1(or 4)-monophosphatase: D9V35_03420, D9V35_08070.
* Inositol 1-phosphate => myo-Inositol. Inositol 1-phosphate + H2O <=> myo-Inositol + Orthophosphate (R01185, EC 3.1.3.25). Catalysed by myo-inositol-1(or 4)-monophosphatase: D9V35_03420, D9V35_08070.
* myo-Inositol <=> 2,4,6/3,5-Pentahydroxycyclohexanone. myo-Inositol + NAD+ <=> 2,4,6/3,5-Pentahydroxycyclohexanone + NADH + H+ (R01183, EC 1.1.1.18). Catalysed by myo-inositol 2-dehydrogenase / D-chiro-inositol 1-dehydrogenase: D9V35_00255.
* Glycerone phosphate => D-Glyceraldehyde 3-phosphate. D-Glyceraldehyde 3-phosphate <=> Glycerone phosphate (R01015, EC 5.3.1.1). Catalysed by triosephosphate isomerase (TIM): D9V35_04875.
* myo-Inositol 4-phosphate => myo-Inositol. myo-Inositol 4-phosphate + H2O <=> myo-Inositol + Orthophosphate (R01186, EC 3.1.3.25). Catalysed by myo-inositol-1(or 4)-monophosphatase: D9V35_03420, D9V35_08070.
* 1D-chiro-Inositol <=> 1-Keto-D-chiro-inositol. 1D-chiro-Inositol + NAD+ <=> 1-Keto-D-chiro-inositol + NADH + H+ (R09951, EC 1.1.1.369). Catalysed by myo-inositol 2-dehydrogenase / D-chiro-inositol 1-dehydrogenase: D9V35_00255.
